Glycolysis/gluconeogenesis in Morganella morganii
Subsystem of Morganella_morganii_subsp_morganii_KT (TobyL98/RP2_gutFBA), a genome-scale metabolic model of Morganella morganii. It holds 27 reactions and 32 genes.

1. acetyl-CoA synthetase (ACS), EC 6.2.1.1
   Coenzyme A + ATP + acetate -> Acetyl-CoA + AMP + Diphosphate  (cytosol)
   Genes: 1124991.3.peg.816

2. pyruvate dehydrogenase (dihydrolipoamide) reversible (PDHbr), EC 2.3.1.12, 2.3.1.168
   Coenzyme A + S-Acetyldihydrolipoamide <-> Acetyl-CoA + dihydrolipoamide  (cytosol)
   Genes: g.24411.CDS.3151

3. alcohol dehydrogenase (ethanol) (ALCD2x), EC 1.1.1.1, 1.1.1.71
   Nicotinamide adenine dinucleotide + ethanol <-> proton + Nicotinamide adenine dinucleotide - reduced + acetaldehyde  (cytosol)
   Genes: (g.24411.CDS.2990 or g.24411.CDS.3285 or g.24411.CDS.2031) or (g.24411.CDS.2990 or g.24411.CDS.3285 or g.24411.CDS.2031)

4. Thiamin diphosphate carboxylase (THMPPC)
   Thiamine diphosphate + acetaldehyde <-> Hydroxy ethyl Thiamin diphosphate  (cytosol)
   Genes: g.24411.CDS.2791 or g.24411.CDS.2791

5. enolase (ENO), EC 4.2.1.11
   D-Glycerate 2-phosphate <-> Water + Phosphoenolpyruvate  (cytosol)
   Genes: 1124991.3.peg.1062

6. pyruvate kinase (PYK), EC 2.7.1.40
   proton + ADP + Phosphoenolpyruvate -> ATP + pyruvate  (cytosol)
   Genes: g.24411.CDS.2943 or g.24411.CDS.18

7. L-lactate dehydrogenase (LDH_L), EC 1.1.1.27
   Nicotinamide adenine dinucleotide + (S)-lactate <-> proton + Nicotinamide adenine dinucleotide - reduced + pyruvate  (cytosol)
   Genes: g.24411.CDS.1195 or g.24411.CDS.1195

8. pyruvate dehydrogenase (lipoamide) (PDHa), EC 1.2.4.1
   proton + lipoamide + pyruvate -> carbon dioxide + S-Acetyldihydrolipoamide  (cytosol)

9. phosphoenolpyruvate synthase (PPS), EC 2.7.9.2
   Water + ATP + pyruvate -> 2 proton + hydrogenphosphate + AMP + Phosphoenolpyruvate  (cytosol)
   Genes: g.24411.CDS.182

10. fructose-1-phosphate kinase (FRUK), EC 2.7.1.56
   ATP + D-Fructose 1-phosphate -> proton + ADP + D-Fructose 1,6-bisphosphate  (cytosol)
   Genes: 1124991.3.peg.2919

11. fructose-bisphosphate aldolase (FBA), EC 4.1.2.13
   D-Fructose 1,6-bisphosphate <-> Dihydroxyacetone phosphate + Glyceraldehyde 3-phosphate  (cytosol)
   Genes: 1124991.3.peg.1046 or 1124991.3.peg.179 or 1124991.3.peg.491

12. triose-phosphate isomerase (TPI), EC 5.3.1.1
   Dihydroxyacetone phosphate <-> Glyceraldehyde 3-phosphate  (cytosol)
   Genes: 1124991.3.peg.1651

13. glyceraldehyde-3-phosphate dehydrogenase (GAPD), EC 1.2.1.12, 1.2.1.59
   Nicotinamide adenine dinucleotide + hydrogenphosphate + Glyceraldehyde 3-phosphate <-> proton + Nicotinamide adenine dinucleotide - reduced + 3-Phospho-D-glyceroyl phosphate  (cytosol)
   Genes: 1124991.3.peg.681

14. acylphosphatase (ACYP), EC 3.6.1.7
   Water + 3-Phospho-D-glyceroyl phosphate -> proton + hydrogenphosphate + 3-Phospho-D-glycerate  (cytosol)
   Genes: g.24411.CDS.41

15. phosphoglycerate kinase (PGK), EC 2.7.2.3
   ATP + 3-Phospho-D-glycerate <-> ADP + 3-Phospho-D-glyceroyl phosphate  (cytosol)
   Genes: 1124991.3.peg.1047

16. phosphoglycerate mutase (PGM), EC 5.4.2.1, 5.4.2.11, 5.4.2.12
   D-Glycerate 2-phosphate <-> 3-Phospho-D-glycerate  (cytosol)
   Genes: 1124991.3.peg.2067 or 1124991.3.peg.799

17. fructose-bisphosphatase (FBP), EC 3.1.3.11
   Water + D-Fructose 1,6-bisphosphate -> hydrogenphosphate + D-Fructose 6-phosphate  (cytosol)
   Genes: 1124991.3.peg.82

18. beta-D-Glucose 6-phosphate ketol-isomerase (G6PI3), EC 5.3.1.9
   beta-D-glucose 6-phosphate <-> D-Fructose 6-phosphate  (cytosol)
   Genes: g.24411.CDS.3275

19. phosphofructokinase (PFK), EC 2.7.1.11
   ATP + D-Fructose 6-phosphate -> proton + ADP + D-Fructose 1,6-bisphosphate  (cytosol)
   Genes: 1124991.3.peg.1652

20. glucose-6-phosphate isomerase (PGI), EC 5.3.1.9
   D-Glucose 6-phosphate <-> D-Fructose 6-phosphate  (cytosol)
   Genes: 1124991.3.peg.3116

21. Glucose-1-phosphatase (G1PP), EC 3.1.3.10
   Water + D-Glucose 1-phosphate <-> hydrogenphosphate + D-glucose  (cytosol)
   Genes: g.24411.CDS.3340

22. aldose 1-epimerase (glucose), reversible (GALM1r)
   beta D-glucose <-> D-glucose  (cytosol)
   Genes: g.24411.CDS.3556

23. hexokinase (D-glucose:ATP) (HEX1), EC 2.7.1.1, 2.7.1.2
   ATP + D-glucose -> proton + ADP + D-Glucose 6-phosphate  (cytosol)

24. alpha-D-Glucose 6-phosphate ketol-isomerase (G6PI), EC 5.1.3.15, 5.3.1.9
   D-Glucose 6-phosphate <-> beta-D-glucose 6-phosphate  (cytosol)
   Genes: g.24411.CDS.3275

25. phosphoglucomutase (PGMT), EC 5.4.2.2, 5.4.2.5, 5.4.2.8
   D-Glucose 1-phosphate <-> D-Glucose 6-phosphate  (cytosol)
   Genes: g.24411.CDS.745

26. Phosphoenolpyruvate carboxykinase (GTP) (PEPCK)
   GTP + Oxaloacetate -> carbon dioxide + Phosphoenolpyruvate + GDP  (cytosol)
   Genes: g.24411.CDS.1139

27. Phosphofructokinase (PFK_2), EC 2.7.1.11, 2.7.1.144, 2.7.1.56
   ATP + D-Tagatose 6-phosphate -> proton + ADP + D-Tagatose 1,6-biphosphate  (cytosol)
   Genes: (g.24411.CDS.2683 and unknown gene) or g.24411.CDS.1054 or g.24411.CDS.3410